Cardiolipin Biosynthesis CL(15:0/i-15:0/i-18:0/i-19:0) (SMP0663576)

Organism: Rattus norvegicus
Category: Metabolite Pathway / Metabolic
Propagated by homology from SMP0223063

Summary
Cardiolipin (CL) is an important component of the inner mitochondrial membrane where it constitutes about 20% of the total lipid composition. It is essential for the optimal function of numerous enzymes that are involved in mitochondrial energy metabolism (Wikipedia). Cardiolipin biosynthesis occurs mainly in the mitochondria, but there also exists an alternative synthesis route for CDP-diacylglycerol that takes place in the endoplasmic reticulum. This second route may supplement this pathway. All membrane-localized enzymes are coloured dark green in the image. First, dihydroxyacetone phosphate (or glycerone phosphate) from glycolysis is used by the cytosolic enzyme glycerol-3-phosphate dehydrogenase [NAD(+)] to synthesize sn-glycerol 3-phosphate. Second, the mitochondrial outer membrane enzyme glycerol-3-phosphate acyltransferase esterifies an acyl-group to the sn-1 position of sn-glycerol 3-phosphate to form 1-acyl-sn-glycerol 3-phosphate (lysophosphatidic acid or LPA). Third, the enzyme 1-acyl-sn-glycerol-3-phosphate acyltransferase converts LPA into phosphatidic acid (PA or 1,2-diacyl-sn-glycerol 3-phosphate) by esterifying an acyl-group to the sn-2 position of the glycerol backbone. PA is then transferred to the inner mitochondrial membrane to continue cardiolipin synthesis. Fourth, magnesium-dependent phosphatidate cytidylyltransferase catalyzes the conversion of PA into CDP-diacylglycerol. Fifth, CDP-diacylglycerol--glycerol-3-phosphate 3-phosphatidyltransferase synthesizes phosphatidylglycerophosphate (PGP). Sixth, phosphatidylglycerophosphatase and protein-tyrosine phosphatase dephosphorylates PGP to form phosphatidylglycerol (PG). Last, cardiolipin synthase catalyzes the synthesis of cardiolipin by transferring a phosphatidyl group from a second CDP-diacylglycerol to PG. It requires a divalent metal cation cofactor.

References
PMID 15057822, PMID 22673903, PMID 15489334, PMID 15632090